One subsystem of Path2Models BMID000000141228, a genome-scale metabolic model of Staphylococcus aureus (strain MSSA476): 2 reactions and 2 genes.
The model assigns no subsystems; reactions are grouped by the KEGG pathway of their KEGG reaction, so a group may be only a fragment of its pathway. Arrows are two-way because the pipeline did not curate directions.

1. acetaldehyde:NAD+ oxidoreductase (CoA-acetylating), EC 1.2.1.10
   H(+) + NADH(2-) + acetyl-CoA(4-) <=> CoA + acetaldehyde + NAD(+)  (intracellular)
   Genes: SAS0123

2. R03966, EC 5.3.2.-, 5.3.2.6
   (3E)-2-oxohex-3-enedioate <=> (3E)-2-oxohex-3-enedioate  (intracellular)
   Genes: SAS1303

Genes: SAS1303, SAS0123

Subsystem: Dioxin degradation